One subsystem of AGORA2 Corynebacterium ulcerans 809, a genome-scale metabolic model of Corynebacterium ulcerans 809, version 2.01: 8 reactions and 8 genes.

reaction | equation | compartment | EC | gene rule | PMID
D-Fructose 1-Phosphate D-Glyceraldehyde-3-Phosphate-Lyase | D-Fructose 1-phosphate <-> Dihydroxyacetone phosphate + D-Glyceraldehyde | cytosol | 4.1.2.13 | g.3796.peg.1434 | -
Triokinase | ATP + D-Glyceraldehyde -> ADP + Glyceraldehyde 3-phosphate + proton | cytosol | 2.7.1.28 | g.3796.peg.658 | -
Fucokinase | ATP + L-fucose -> ADP + L-Fucose 1-phosphate + proton | cytosol | 2.7.1.52 | g.3796.peg.79 | -
Hexokinase (D-Mannose:ATP) | ATP + D-Mannose -> ADP + proton + D-Mannose 6-phosphate | cytosol | 2.7.1.1, 2.7.1.7 | - | -
Mannose-6-Phosphate Isomerase | D-Mannose 6-phosphate <-> D-Fructose 6-phosphate | cytosol | 5.3.1.8 | g.3796.peg.1312 | -
Phosphomannomutase | D-Mannose 1-phosphate <-> D-Mannose 6-phosphate | cytosol | 5.4.2.8 | g.3796.peg.1601 or g.3796.peg.1722 | -
mannose-1-phosphate guanylyltransferase | GTP + proton + D-Mannose 1-phosphate -> GDP-alpha-D-mannose(2-) + Diphosphate | cytosol | 2.7.7.13 | g.3796.peg.1705 or g.3796.peg.1705 | -
xylose isomerase | D-glucose <-> D-Fructose | cytosol | 5.3.1.5 | g.3796.peg.1072 | -

Genes: g.3796.peg.1434, g.3796.peg.79, g.3796.peg.1705, g.3796.peg.1312, g.3796.peg.1601, g.3796.peg.1722, g.3796.peg.658, g.3796.peg.1072

Subsystem: Fructose and mannose metabolism